Tetrahydrobiopterin metabolism in Escherichia coli FRIK523
Subsystem of AGORA2 Escherichia coli FRIK523, a genome-scale metabolic model of Escherichia coli FRIK523, version 2.01. It holds 3 reactions and 2 genes.

1. 6, 7-Dihydropteridine Reductase, EC 1.5.1.34
   6,7-dihydrobiopterin + H+ + NADH => NAD+ + 5,6,7,8-tetrahydrobiopterin  (cytosol)
   Genes: BC86_RS04610

2. GTP Cyclohydrolase I, EC 3.5.4.16
   GTP + H2O => 7,8-dihydroneopterin 3-triphosphate(4-) + Formate + H+  (cytosol)
   Genes: 1005482.3.3063_1.peg

3. NADPH:6, 7-Dihydropteridine Oxidoreductase Ec:1.5.1.34
   6,7-dihydrobiopterin + H+ + NADPH => NADP+ + 5,6,7,8-tetrahydrobiopterin  (cytosol)
   Genes: BC86_RS04610